blankName (saracardoso/Metabolic_Models): Alanine, aspartate and glutamate metabolism
Organism: Homo sapiens
37 reactions and 37 genes.

1. MAR03822, EC 1.5.1.12
   1-pyrroline-5-carboxylate + 2 H2O + NAD+ -> glutamate + H+ + NADH  (mitochondria)
   Genes: ALDH4A1 Closed in the default model.

2. MAR03802, EC 1.4.1.3
   AKG + 2 H+ + NADH + NH3 <-> glutamate + H2O + NAD+  (mitochondria)
   Genes: GLUD1 or GLUD2
   Evidence: PMID 11254391, 3377777

3. MAR03827, EC 2.6.1.1
   AKG + aspartate <-> glutamate + OAA  (mitochondria)
   Genes: GOT2
   Evidence: PMID 3207426, 7499788, 7719646

4. MAR04109, EC 2.6.1.2
   AKG + alanine <-> glutamate + pyruvate  (mitochondria)
   Genes: GPT2
   Evidence: PMID 15663181, 2088925, 454616

5. MAR04693, EC 2.6.1.19
   4-aminobutyrate + AKG <-> glutamate + succinate semialdehyde  (mitochondria)
   Genes: ABAT

6. MAR04287, EC 1.2.1.16
   H2O + NADP+ + succinate semialdehyde -> 2 H+ + NADPH + succinate  (mitochondria)
   Genes: LDHA
   Evidence: PMID 4066712, 7814412

7. MAR04285, EC 1.2.1.24, 1.2.1.16
   H2O + NAD+ + succinate semialdehyde -> 2 H+ + NADH + succinate  (mitochondria)
   Genes: ALDH5A1 or KIAA0319
   Evidence: PMID 3190233, 656447, 7616245, 7814412 Closed in the default model.

8. Formation of 4-Hydroxy-Butyrate (MAR11565), EC 2.3.1.9
   H+ + NADH + succinate semialdehyde -> NAD+ + 4-Hydroxy-Butyrate  (mitochondria)
   Evidence: PMID 9553943, 3126356

9. MAR04197, EC 2.6.1.15, 2.6.1.63
   glutamine + pyruvate -> 2-oxoglutaramate + alanine  (mitochondria)
   Genes: AADAT or KYAT3
   Evidence: PMID 12850267, 1296212, 3003500, 4762917, 4797019, 4822504, 5059882

10. MAR04115, EC 3.5.1.3
   2-oxoglutaramate + H2O -> AKG + H+ + NH3  (mitochondria)
   Genes: NIT2
   Evidence: PMID 3003502, 319948, 4436326, 5114531, 894284

11. MAR03804, EC 1.4.1.3
   AKG + 2 H+ + NADPH + NH3 -> glutamate + H2O + NADP+  (mitochondria)
   Genes: GLUD1 or GLUD2
   Evidence: PMID 11254391, 3377777 Closed in the default model.

12. MAR03865, EC 2.6.1.1, 2.6.1.7
   3-sulfinoalanine + AKG + H+ -> 3-sulfinylpyruvic acid + glutamate  (mitochondria)
   Genes: GOT2

13. MAR06780, EC 2.6.1.5, 2.6.1.57, 2.6.1.1
   AKG + tyrosine -> 4-hydroxyphenylpyruvate + glutamate  (mitochondria)
   Genes: GOT2 or TAT

14. MAR03862, EC 3.4.19.5
   asparagine + H2O -> aspartate + H+ + NH3  (mitochondria)
   Genes: ASRGL1 or ASPG Closed in the default model.

15. MAR08626
   acetyl-CoA + aspartate -> CoA + H+ + N-acetyl-L-aspartate  (mitochondria)
   Genes: ASPNAT Closed in the default model.

16. MAR03870, EC 1.8.1.7
   GSSG + H+ + NADPH -> 2 GSH + NADP+  (mitochondria)
   Genes: GSR
   Evidence: PMID 10708558, 10781871, 1154381, 12821209, 237922, 3003504, 31912, 4380255, 6170346, 8981046, 9621574

17. MAR03873, EC 6.3.4.16
   2 ATP + CO2 + H2O + NH3 -> 2 ADP + carbamoyl-phosphate + 2 H+ + Pi  (mitochondria)
   Genes: CPS1
   Evidence: PMID 15897806, 175068, 2893372, 3886433, 4347313, 7248316 Closed in the default model.

18. MAR08654, EC 6.3.4.16
   2 ATP + HCO3- + NH3 -> 2 ADP + carbamoyl-phosphate + H+ + Pi  (mitochondria)
   Genes: CPS1 Closed in the default model.

19. MAR03892, EC 3.5.1.2, 3.5.1.38
   glutamine + H2O -> glutamate + H+ + NH3  (mitochondria)
   Genes: GLS
   Evidence: PMID 11015561, 11130979, 17267261, 6704422

20. MAR04118, EC 1.8.1.7
   GSSG + H+ + NADPH -> 2 GSH + NADP+  (cytosol)
   Genes: GSR
   Evidence: PMID 10708558, 10781871, 1154381, 12821209, 237922, 3003504, 31912, 4380255, 6170346, 8981046, 9621574

21. MAR06969, EC 3.5.1.15
   H2O + N-acetyl-L-asparagine -> acetate + asparagine  (cytosol)
   Genes: ASPA or ACY3
   Evidence: PMID 10837925, 8252036 Closed in the default model.

22. MAR04172, EC 3.5.1.1, 3.5.1.38
   asparagine + H2O -> aspartate + H+ + NH3  (cytosol)
   Genes: ASRGL1 or ASPG
   Evidence: PMID 4311065, 4894450 Closed in the default model.

23. MAR03811, EC 6.3.4.5
   aspartate + ATP + citrulline -> AMP + argininosuccinate + H+ + PPi  (cytosol)
   Genes: ASS1
   Evidence: PMID 12055339, 518841, 6194510, 650761, 652976, 7776957 Closed in the default model.

24. MAR03813, EC 4.3.2.1
   arginine + fumarate <-> argininosuccinate  (cytosol)
   Genes: ASL or CRCP
   Evidence: PMID 11092456, 12055339

25. MAR03829, EC 2.6.1.1
   AKG + aspartate -> glutamate + OAA  (cytosol)
   Genes: GOT1 or GOT1L1
   Evidence: PMID 3207426, 7499788, 7719646 Closed in the default model.

26. MAR03890, EC 6.3.1.2
   ATP + glutamate + NH3 -> ADP + glutamine + Pi  (cytosol)
   Genes: GLUL or LGSN
   Evidence: PMID 11080211, 1356223, 14583610, 16213501, 7595668, 8838581, 9053810 Closed in the default model.

27. MAR09802, EC 3.5.1.2, 3.5.1.38
   glutamine + H2O -> glutamate + H+ + NH3  (cytosol)
   Genes: GLS2
   Evidence: PMID 11015561, 11130979, 17267261, 6704422 Closed in the default model.

28. MAR04690, EC 4.1.1.15
   glutamate + H+ -> 4-aminobutyrate + CO2  (cytosol)
   Genes: GAD1 or GAD2 Closed in the default model.

29. MAR06970, EC 2.6.1.2
   (S)-2-aminobutanoate + AKG <-> 2-oxobutyrate + glutamate  (cytosol)
   Genes: GPT
   Evidence: PMID 6820415

30. MAR03903, EC 6.3.5.4
   aspartate + ATP + glutamine + H2O -> AMP + asparagine + glutamate + H+ + PPi  (cytosol)
   Genes: ASNS
   Evidence: PMID 4216348 Closed in the default model.

31. MAR04196, EC 2.6.1.15, 2.6.1.63
   glutamine + pyruvate -> 2-oxoglutaramate + alanine  (cytosol)
   Genes: KYAT1
   Evidence: PMID 12850267, 1296212, 3003500, 4762917, 4797019, 4822504, 5059882

32. MAR04114, EC 3.5.1.3
   2-oxoglutaramate + H2O -> AKG + H+ + NH3  (cytosol)
   Genes: NIT2
   Evidence: PMID 3003502, 319948, 4436326, 5114531, 894284

33. MAR03899, EC 2.6.1.2
   AKG + alanine -> glutamate + pyruvate  (cytosol)
   Genes: GPT
   Evidence: PMID 15663181, 2088925, 454616 Closed in the default model.

34. MAR07642
   D-alanine <-> alanine  (cytosol)
   Genes: PLPBP

35. MAR03831, EC 4.3.1.1
   aspartate -> fumarate + H+ + NH3  (cytosol)
   Genes: FH

36. MAR07641, EC 1.4.3.1
   D-aspartate + H2O + O2 -> H+ + H2O2 + NH3 + OAA  (peroxisome)
   Genes: DDO

37. MAR08628, EC 3.5.1.15
   H2O + N-acetyl-L-aspartate -> acetate + aspartate  (cytosol)
   Genes: ASPA or ACY3 Closed in the default model.

Genes: GLUD1, GLUD2, ASS1, ASL, CRCP, ALDH4A1, GOT2, GOT1, GOT1L1, FH, ASRGL1, ASPG, GSR, CPS1, GLUL, LGSN, GLS, GLS2, GPT, ASNS, GPT2, NIT2, KYAT1, AADAT, KYAT3, LDHA, GAD1, GAD2, ABAT, TAT, ASPA, ACY3, DDO, PLPBP, ASPNAT, ALDH5A1, KIAA0319